N-glycan degradation in Streptococcus mutans NV1996
Subsystem of AGORA2 Streptococcus mutans NV1996, a genome-scale metabolic model of Streptococcus mutans NV1996, version 2.01. It holds 5 reactions and 3 genes.

1. CMP-N-acetylneuraminate:alpha-N-acetylneuraminyl-2,3-beta-D-galactoside alpha-2,8-N-acetylneuraminyltransferase
   CMP-N-acetyl-beta-neuraminate(2-) + alpha-N-acetylneuraminosyl-(2->3)-beta-D-galactosyl-(1->4)-beta-D-glucosylceramide(1-) <=> CMP + GD3 + H+  (cytosol)
   Genes: SMU77_RS00480

2. CMP-N-acetylneuraminate:alpha-N-acetylneuraminyl-2,3-beta-D-galactoside alpha-2,8-N-acetylneuraminyltransferase
   alpha-N-Acetylneuraminyl-2,3-beta-D-galactosyl-R + CMP-N-acetyl-beta-neuraminate(2-) <=> alpha-N-Acetylneuraminyl-2,8-alpha-N-acetylneuraminyl-2,3-beta-D- galactosyl-R + CMP + H+  (cytosol)
   Genes: SMU77_RS00480

3. Acylneuraminyl hydrolase
   N-acetylneuraminate + GT1b <=> GQ1 + H2O  (cytosol)
   Genes: SMU77_RS08285

4. Acylneuraminyl hydrolase
   N-acetylneuraminate + D-galactosyl-N-acylsphingosine + H+ <=> N-Acetylneuraminyl-Galactosylceramide + H2O  (cytosol)
   Genes: SMU77_RS08285

5. D-Fuconate hydro-lyase
   D-Fuconate <=> 2-Dehydro-3-deoxy-D-fuconate + H2O  (cytosol)
   Genes: WP_002270274.1